Pathway: Limonene and pinene degradation - Rhodococcus sp. JS3073
KEGG pathway rhjs00903
Organism: Rhodococcus sp. JS3073 (Prokaryotes > Bacteria > Actinomycetota > Rhodococcus)
Derived from the reference map by orthology, which does not show that the pathway is active here.
Only part of this genome's gene assignments is listed here.
Class: Metabolism > Metabolism of terpenoids and polyketides

Reactions
  (3S,6R)-6-Isopropenyl-3-methyl-2-oxo-oxepanone => (5R)-6-Hydroxy-5-isopropenyl-2-methylhexanoate. (3S,6R)-6-Isopropenyl-3-methyl-2-oxo-oxepanone + H2O <=> (5R)-6-Hydroxy-5-isopropenyl-2-methylhexanoate (R06391, EC 3.1.1.83). Catalysed by epsilon-lactone hydrolase: OYT95_22945, OYT95_35445.
  (4R,7R)-4-Isopropenyl-7-methyl-2-oxo-oxepanone => (3R)-6-Hydroxy-3-isopropenyl-heptanoate. (4R,7R)-4-Isopropenyl-7-methyl-2-oxo-oxepanone + H2O <=> (3R)-6-Hydroxy-3-isopropenyl-heptanoate (R06390, EC 3.1.1.83). Catalysed by epsilon-lactone hydrolase: OYT95_22945, OYT95_35445.
  Perillyl aldehyde => Perillic acid. Perillyl aldehyde + H2O + NAD+ <=> Perillic acid + NADH + H+ (R06366, EC 1.2.1.3). Catalysed by aldehyde dehydrogenase (NAD+): OYT95_00925, OYT95_01130, OYT95_02165, OYT95_10320, OYT95_10705, OYT95_13440, OYT95_15575, OYT95_21670, OYT95_22310, OYT95_22575, OYT95_22715, OYT95_22810, OYT95_23080, OYT95_23115, OYT95_23910, OYT95_24740, OYT95_29930, OYT95_35435, OYT95_35625, OYT95_36145, OYT95_37310, OYT95_38785, OYT95_38975, OYT95_39200, OYT95_40065, OYT95_40070, OYT95_40590, OYT95_42575.
  (3S,6S)-6-Isopropenyl-3-methyl-2-oxo-oxepanone => (5S)-6-Hydroxy-5-isopropenyl-2-methylhexanoate. (3S,6S)-6-Isopropenyl-3-methyl-2-oxo-oxepanone + H2O <=> (5S)-6-Hydroxy-5-isopropenyl-2-methylhexanoate (R06393, EC 3.1.1.83). Catalysed by epsilon-lactone hydrolase: OYT95_22945, OYT95_35445.
  (4S,7R)-4-Isopropenyl-7-methyl-2-oxo-oxepanone => (3S)-6-Hydroxy-3-isopropenyl-heptanoate. (4S,7R)-4-Isopropenyl-7-methyl-2-oxo-oxepanone + H2O <=> (3S)-6-Hydroxy-3-isopropenyl-heptanoate (R06392, EC 3.1.1.83). Catalysed by epsilon-lactone hydrolase: OYT95_22945, OYT95_35445.
